One subsystem of AGORA2 Bacillus cereus ATCC 4342, a genome-scale metabolic model of Bacillus cereus ATCC 4342, version 2.01: 16 reactions and 26 genes.

reaction | equation | compartment | EC | gene rule | PMID
1-pyrroline-5-carboxylate dehydrogenase | 1-Pyrroline-5-carboxylate + 2 H2O + NAD+ => L-glutamate + H+ + NADH | cytosol | 1.5.1.12 | BF35_RS11920 | -
ATP:L-glutamate 1-phosphotransferase | ATP + L-glutamate + H+ <=> ADP + L-Glutamyl 1-phosphate | cytosol | - | BF35_RS15460 or WP_001036346.1 | -
Glutamine Synthetase | ATP + L-glutamate + Ammonium => ADP + L-glutamine + H+ + phosphate | cytosol | 6.3.1.2 | 526977.3.3265_18.peg | -
L-Glutamine:D-glutamyl-peptide 5-glutamyltransferase | D-Glutamyl-peptide + L-glutamine <=> 5-L-Glutamyl-D-glutamyl-peptide + Ammonium | cytosol | - | BF35_RS21405 or WP_000635332.1 | -
glutaminase | L-glutamine + H2O => L-glutamate + Ammonium | cytosol | 1.4.1.13, 1.4.7.1, 3.5.1.2, 3.5.1.38, 4.3.3.6, 6.3.4.2, 6.3.5.2, 6.3.5.4, 6.3.5.5 | 526977.3.2945.peg or 526977.3.41.peg | -
Glutamate Decarboxylase | L-glutamate + H+ => 4-Aminobutanoate + CO2 | cytosol | 4.1.1.15 | WP_001075267.1 or BF35_RS21410 or WP_000084889.1 | -
4-aminobutyrate transaminase | 4-Aminobutanoate + 2-Oxoglutarate => L-glutamate + Succinic semialdehyde | cytosol | 2.6.1.19 | BF35_RS11840 | -
glutamate dehydrogenase (NAD) | L-glutamate + H2O + NAD+ => 2-Oxoglutarate + H+ + NADH + Ammonium | cytosol | 1.4.1.4 | 526977.3.1070_6.peg | -
D-alanine transaminase | 2-Oxoglutarate + D-alanine <=> D-Glutamate + Pyruvate | cytosol | 2.6.1.21 | (BF35_RS14985 or BF35_RS02780) or (WP_000648367.1 or WP_000312952.1) | -
D-Glutamate hydro-lyase (cyclizing) | D-Glutamate <=> 5-Oxo-D-proline + H2O | cytosol | - | WP_000621717.1 or BF35_RS18845 | -
D-Glutamate(D-aspartate):oxygen oxidoreductase (deaminating) | D-Glutamate + H2O + O2 => 2-Oxoglutarate + Hydrogen peroxide + Ammonium | cytosol | - | WP_001215244.1 | -
glutamate dehydrogenase (NADP) | L-glutamate + H2O + NADP+ <=> 2-Oxoglutarate + H+ + NADPH + Ammonium | cytosol | 1.4.1.4 | 526977.3.1070_2.peg | -
L-Glutamate:NADP+ oxidoreductase (transaminating) | 2 L-glutamate + NADP+ <=> 2-Oxoglutarate + L-glutamine + H+ + NADPH | cytosol | 1.4.1.13 | (BF35_RS11070 or BF35_RS24490) and unknown gene | -
glutamate synthase (NADH2) | 2-Oxoglutarate + L-glutamine + H+ + NADH => 2 L-glutamate + NAD+ | cytosol | 1.4.1.13 | 526977.3.55_1.peg | -
glutamate racemase | D-Glutamate <=> L-glutamate | cytosol | 5.1.1.3 | 526977.3.400.peg or 526977.3.4211.peg | -
1-pyrroline-5-carboxylate dehydrogenase | L-Glutamate 5-semialdehyde + H2O + NAD+ => L-glutamate + 2 H+ + NADH | cytosol | 1.5.1.12 | BF35_RS11920 | -

Subsystem: Glutamate metabolism